A KEGG organism pathway
Organism: Vibrio anguillarum M3 (Prokaryotes > Bacteria > other Gammaproteobacteria > Vibrio)
Genes are placed on KEGG's reference pathway by orthology. The organism may not use every step.

## Reaction sequence 1
1. L-Glutamate => gamma-L-Glutamyl-L-cysteine. ATP + L-Glutamate + L-Cysteine <=> ADP + Orthophosphate + gamma-L-Glutamyl-L-cysteine (R00894, EC 6.3.2.2). Catalysed by glutamate---cysteine ligase: N175_12850.
2. gamma-L-Glutamyl-L-cysteine => Glutathione. ATP + gamma-L-Glutamyl-L-cysteine + Glycine <=> ADP + Orthophosphate + Glutathione (R00497, EC 6.3.2.3). Catalysed by glutathione synthase: N175_13550.

## Further reactions
* 5-Oxoproline => L-Glutamate. ATP + 5-Oxoproline + 2 H2O <=> ADP + Orthophosphate + L-Glutamate (R00251, EC 3.5.2.9). Catalysed by 5-oxoprolinase (ATP-hydrolysing) subunit A: N175_15535; 5-oxoprolinase (ATP-hydrolysing) subunit C: N175_15545.
* NADPH + Glutathione disulfide => NADP+ + Glutathione. 2 Glutathione + NADP+ <=> Glutathione disulfide + NADPH + H+ (R00115, EC 1.8.1.7). Catalysed by glutathione reductase (NADPH): N175_01730.
* Cys-Gly => Glycine + L-Cysteine. Cys-Gly + H2O <=> L-Cysteine + Glycine (R00899, EC 3.4.11.1, 3.4.11.2, 3.4.11.23, 3.4.13.-). Catalysed by leucyl aminopeptidase: N175_03505; aminopeptidase N: N175_08585; dipeptidase D: N175_04600; PepB aminopeptidase: N175_11690.
* RX + Glutathione => R-S-Glutathione. RX + Glutathione <=> Halide + R-S-Glutathione (R03522, EC 2.5.1.18). Catalysed by glutathione S-transferase: N175_17285.
* R-S-Cysteinylglycine => S-Substituted L-cysteine + Glycine. R-S-Cysteinylglycine + H2O <=> S-Substituted L-cysteine + Glycine (R04951, EC 3.4.11.1, 3.4.11.2, 3.4.11.23, 3.4.13.-). Catalysed by leucyl aminopeptidase: N175_03505; aminopeptidase N: N175_08585; dipeptidase D: N175_04600; PepB aminopeptidase: N175_11690.
* Glutathione => Glutathione disulfide. 2 Glutathione + ROOH <=> Glutathione disulfide + H2O + ROH (R12578, EC 1.11.1.27). Catalysed by glutathione-dependent peroxiredoxin: N175_02795.
* NADP+ => NADPH. Isocitrate + NADP+ <=> 2-Oxoglutarate + CO2 + NADPH + H+ (R00267, EC 1.1.1.42). Catalysed by isocitrate dehydrogenase: N175_09490.
* NADP+ => NADPH. 6-Phospho-D-gluconate + NADP+ <=> D-Ribulose 5-phosphate + CO2 + NADPH + H+ (R01528, EC 1.1.1.44). Catalysed by 6-phosphogluconate dehydrogenase: N175_16650.
* NADP+ => NADPH. beta-D-Glucose 6-phosphate + NADP+ <=> D-Glucono-1,5-lactone 6-phosphate + NADPH + H+ (R02736, EC 1.1.1.363, 1.1.1.49). Catalysed by glucose-6-phosphate 1-dehydrogenase: N175_16640.

## Compounds on the reference map, across all species
NADPH; NADP+; Acetyl-CoA; L-Glutamate; Glycine; Glutathione; Ascorbate; L-Ornithine; L-Cysteine; Glutathione disulfide; Putrescine; L-Amino acid; Spermidine; gamma-L-Glutamyl-L-cysteine; Spermine; RX; Cys-Gly; Cadaverine; 5-Oxoproline; Trypanothione; R-S-Glutathione; Trypanothione disulfide; Bis-gamma-glutamylcystine; (5-L-Glutamyl)-L-amino acid; Dehydroascorbate; S-Substituted L-cysteine; S-Substituted N-acetyl-L-cysteine; R-S-Cysteinylglycine; Glutathionylspermidine; Glutathionylspermine; Bis(glutathionyl)spermine; Bis(glutathionyl)spermine disulfide; Aminopropylcadaverine; Glutathionylaminopropylcadaverine; Homotrypanothione; Homotrypanothione disulfide; Tryparedoxin; Tryparedoxin disulfide

The pathway described above: Glutathione metabolism - Vibrio anguillarum M3
KEGG pathway lag00480
Class: Metabolism > Metabolism of other amino acids

## Modules complete in this genome
* Glutathione biosynthesis, glutamate => glutathione (M00118)

## Related pathways
* Arginine biosynthesis; Alanine, aspartate and glutamate metabolism; Cysteine and methionine metabolism; Taurine and hypotaurine metabolism; Cyanoamino acid metabolism
